Arginine and proline metabolism in Acinetobacter baumannii AB 515 8
Subsystem of AGORA2 Acinetobacter baumannii AB 515 8, a genome-scale metabolic model of Acinetobacter baumannii AB 515 8, version 2.01. It holds 27 reactions and 35 genes.

1. trans-4-Hydroxy-L-proline 2-epimerase (4HPROI), EC 5.1.1.8
   trans-4-hydroxy-L-proline ⇌ cis-4-Hydroxy-D-proline  (cytosol)
   Genes: B761_RS20595 or B761_RS0105435
   MetaNetX MNXR85052

2. cis-4-Hydroxy-D-proline:oxygen oxidoreductase (deaminating) (4HPROOX), EC 1.4.3.3
   cis-4-Hydroxy-D-proline + O2 → 1-Pyrroline-4-hydroxy-2-carboxylate + Hydrogen peroxide + H+  (cytosol)
   Genes: B761_RS0105440
   MetaNetX MNXR5468

3. 1-Pyrroline-4-hydroxy-2-carboxylate aminohydrolase (decyclizing) (1P4H2CBXLAH), EC 3.5.4.22
   1-Pyrroline-4-hydroxy-2-carboxylate + H2O + H+ ⇌ 2,5-Dioxopentanoate + Ammonium  (cytosol)
   Genes: B761_RS0105415
   MetaNetX MNXR93752

4. 5-deoxyadenosine nuclosidase (5DOAN)
   5-Deoxyadenosine + H2O → 5-deoxyribose + Adenine  (cytosol)

5. acetylglutamate kinase (ACGK), EC 2.7.2.8
   N-acetyl-L-glutamate(2-) + ATP → N-acetyl-L-gamma-glutamyl phosphate(3-) + ADP  (cytosol)
   Genes: 1221265.3.516_19_1.peg
   MetaNetX MNXR382

6. acetylornithine transaminase (ACOTA), EC 2.6.1.11
   N(2)-acetyl-L-ornithine + 2-Oxoglutarate ⇌ 2-acetamido-5-oxopentanoate + L-glutamate  (cytosol)
   Genes: 1221265.3.1324_7.peg
   MetaNetX MNXR30610

7. glutamate 5-kinase (GLU5K), EC 2.7.2.11
   ATP + L-glutamate → ADP + L-Glutamate 5-phosphate  (cytosol)
   Genes: 1221265.3.3414.peg
   MetaNetX MNXR32778

8. Glutamate-5-semialdehyde dehydrogenase, reversible (G5SDr), EC 1.2.1.41
   L-Glutamate 5-phosphate + H+ + NADPH ⇌ L-Glutamate 5-semialdehyde + NADP+ + phosphate  (cytosol)
   Genes: 1221265.3.2058.peg
   MetaNetX MNXR2454

9. Adenosylmethionine Decarboxylase (ADMDC), EC 4.1.1.50
   S-Adenosyl-L-methionine + H+ → S-Adenosylmethioninamine + CO2  (cytosol)
   Rhea 15984; KEGG R00178; MetaNetX MNXR95455

10. allophanate hydrolase (ALPHNH), EC 3.5.1.54
   Allophanate + H2O + 3 H+ → 2 CO2 + 2 Ammonium  (cytosol)
   Genes: B761_RS0111860 or (B761_RS0111955 and B761_RS0111955)
   MetaNetX MNXR81667

11. Arginine deiminase (ARGDA), EC 3.5.3.6
   L-arginine + H2O → L-citrulline + Ammonium  (cytosol)
   MetaNetX MNXR81722

12. Arginine succinyltransferase (AST), EC 2.3.1.109
   L-arginine + Succinyl-CoA → CoA + H+ + N2-Succinyl-L-arginine  (cytosol)
   Genes: B761_RS0105870 or B761_RS0107845
   MetaNetX MNXR879

13. Succinylarginine dihydrolase (SADH), EC 2.6.1.69
   2 H2O + 2 H+ + N2-Succinyl-L-arginine → CO2 + 2 Ammonium + N2-Succinyl-L-ornithine  (cytosol)
   Genes: B761_RS0105860
   MetaNetX MNXR84149

14. Succinylornithine transaminase (SOTA), EC 2.6.1.81
   2-Oxoglutarate + N2-Succinyl-L-ornithine → L-glutamate + N2-Succinyl-L-glutamate 5-semialdehyde  (cytosol)
   Genes: B761_RS0105875 or B761_RS0107850
   MetaNetX MNXR32423

15. Succinylglutamic semialdehyde dehydrogenase (SGSAD), EC 1.2.1.71
   H2O + NAD+ + N2-Succinyl-L-glutamate 5-semialdehyde → 2 H+ + NADH + N2-Succinyl-L-glutamate  (cytosol)
   Genes: B761_RS0105865
   MetaNetX MNXR4831

16. Succinylglutamate desuccinylase (SGDS), EC 3.5.1.96
   H2O + N2-Succinyl-L-glutamate → L-glutamate + Succinate  (cytosol)
   Genes: B761_RS0105855
   MetaNetX MNXR32394

17. Carbamate kinase (CBMKr), EC 2.7.2.2
   ATP + CO2 + Ammonium ⇌ ADP + Carbamoyl phosphate + 2 H+  (cytosol)
   MetaNetX MNXR81878

18. L-Erythro-4-Hydroxyglutamate:2-Oxoglutarate Aminotransferase (EHGLAT), EC 2.6.1.1
   2-Oxoglutarate + erythro-4-hydroxy-L-glutamate(1-) → 4-hydroxy-2-oxoglutarate(2-) + L-glutamate  (cytosol)
   Genes: B761_RS0109880 or B761_RS0113565 or B761_RS0117490 or B761_RS0111245 or B761_RS0110130
   MetaNetX MNXR33771

19. 2-dehydro-3-deoxy-phosphogluconate aldolase (DDPGA), EC 4.1.2.14
   4-hydroxy-2-oxoglutarate(2-) ⇌ glyoxylate + Pyruvate  (cytosol)
   Genes: B761_RS0111050 and B761_RS0111050
   MetaNetX MNXR1487

20. methylthioadenosine nucleosidase (MTAN), EC 3.2.2.16
   5-Methylthioadenosine + H2O → 5-Methylthio-D-ribose + Adenine  (cytosol)
   Genes: B761_RS0106530 and B761_RS0106530
   MetaNetX MNXR3638

21. ornithine cyclodeaminase (ORNCD), EC 4.3.1.12
   Ornithine → Ammonium + L-proline  (cytosol)
   Genes: 1221265.3.2995.peg
   MetaNetX MNXR83536

22. L-ProlineNADP+ 5-oxidoreductase (P5CRyr), EC 1.5.1.2
   NADP+ + L-proline ⇌ 1-Pyrroline-5-carboxylate + 2 H+ + NADPH  (cytosol)
   Genes: B761_RS0107665 or B761_RS0114935
   MetaNetX MNXR7299

23. L-ProlineNAD+ 5-Oxidoreductase (PRO1x), EC 1.5.1.2, 1.5.99.8
   NAD+ + L-proline → 1-Pyrroline-5-carboxylate + 2 H+ + NADH  (cytosol)
   Genes: B761_RS0107665 or B761_RS0114935
   Rhea 14108; KEGG R01248; MetaNetX MNXR102303

24. Proline Dehydrogenase (PROD2), EC 1.5.-.-, 1.5.99.8
   FAD + L-proline → 1-Pyrroline-5-carboxylate + FADH2 + H+  (cytosol)
   Genes: B761_RS0116660
   KEGG R10507; MetaNetX MNXR103187

25. ornithine transaminase (ORNTA), EC 2.6.1.13
   2-Oxoglutarate + Ornithine → L-Glutamate 5-semialdehyde + L-glutamate  (cytosol)
   MetaNetX MNXR32050

26. Proline dehydrogenase (trans-4-Hydroxy-L-proline) (PROD3), EC 1.5.99.8
   trans-4-hydroxy-L-proline + FAD ⇌ L-1-Pyrroline-3-hydroxy-5-carboxylate + FADH2 + H+  (cytosol)
   Genes: B761_RS0116660
   MetaNetX MNXR85051

27. urease (UREA), EC 3.5.1.5
   H2O + 2 H+ + Urea → CO2 + 2 Ammonium  (cytosol)
   Genes: (B761_RS0113635 and B761_RS0113640 and B761_RS0113645) or (B761_RS0113620 and B761_RS0113630 and B761_RS0113625 and B761_RS0113650)
   MetaNetX MNXR84402